One subsystem of 1199191.3 (emmamglass/PATHGENN), a genome-scale metabolic model of Legionella pneumophila subsp. pneumophila str. Thunder Bay: 35 reactions.
The model file names no subsystems; reactions are grouped by the subsystem or pathway that their identifiers have in BiGG, VMH, KEGG or MetaCyc, so a group may be only a fragment of its pathway.

1. magnesium transport in/out via permease (no H+), EC 1.A.35.-.-
   Mg [extracellular] => Mg [cytosol]

2. Nicotinamide Transport
   Nicotinamide [extracellular] => Nicotinamide [cytosol]

3. L-isoleucine transport via diffusion (extracellular to periplasm)
   L-Isoleucine [extracellular] => L-Isoleucine [cytosol]

4. L-Leucine Transport In Via Sodium Symport
   L-Leucine [extracellular] + Na+ [extracellular] => L-Leucine [cytosol] + Na+ [cytosol]

5. Folate Transport (Plasma Membrane)
   Folate [extracellular] => Folate [cytosol]

6. L-tyrosine transport via diffusion (extracellular to periplasm)
   L-Tyrosine [extracellular] => L-Tyrosine [cytosol]

7. Pantothenate transport via diffusion (extracellular to periplasm)
   PAN [extracellular] => PAN [cytosol]

8. L-arginine transport via diffusion (extracellular to periplasm)
   L-Arginine [extracellular] => L-Arginine [cytosol]

9. L-lysine transport via diffusion (extracellular to periplasm)
   L-Lysine [extracellular] => L-Lysine [cytosol]

10. L-methionine transport via diffusion (extracellular to periplasm)
   L-Methionine [extracellular] => L-Methionine [cytosol]

11. L-histidine transport via diffusion (extracellular to periplasm)
   L-Histidine [extracellular] => L-Histidine [cytosol]

12. L-leucine transport via diffusion (extracellular to periplasm)
   L-Leucine [extracellular] => L-Leucine [cytosol]

13. cobalt (Co+2) transport via diffusion (extracellular to periplasm)
   Co2+ [extracellular] => Co2+ [cytosol]

14. phosphate transport via diffusion (extracellular to periplasm)
   Phosphate [extracellular] => Phosphate [cytosol]

15. Trans-Rxnbwi-115362.Ce.Maizeexp.Val_Val
   L-Valine [extracellular] => L-Valine [cytosol]

16. calcium (Ca+2) transport via diffusion (extracellular to periplasm)
   Ca2+ [extracellular] => Ca2+ [cytosol]

17. tryptophan uptake
   L-Tryptophan [extracellular] => L-Tryptophan [cytosol]

18. chloride (Cl-1) transport via diffusion (extracellular to periplasm)
   Cl- [extracellular] => Cl- [cytosol]

19. L-cysteine transport via diffusion (extracellular to periplasm)
   L-Cysteine [extracellular] => L-Cysteine [cytosol]

20. Potassium uptake, EC 1.A.1.-.-
   K+ [extracellular] => K+ [cytosol]

21. Vitamin B6 Transport (Plasma Membrane)
   Pyridoxol [extracellular] => Pyridoxol [cytosol]

22. TRANS-RXN0-240.cp
   BIOT [extracellular] => BIOT [cytosol]

23. Hypoxanthine transport (periplasm)
   HYXN [extracellular] => HYXN [cytosol]

24. Riboflavin permease
   Riboflavin [extracellular] => Riboflavin [cytosol]

25. manganese transport in via permease (no H+)
   Mn2+ [extracellular] => Mn2+ [cytosol]

26. L-phenylalanine transport via diffusion (extracellular to periplasm)
   L-Phenylalanine [extracellular] => L-Phenylalanine [cytosol]

27. L-glutamine transport via diffusion (extracellular to periplasm)
   L-Glutamine [extracellular] => L-Glutamine [cytosol]

28. -
   L-Glutamate [extracellular] + L-Proline [extracellular] => L-Glutamate [cytosol] + L-Proline [cytosol]

29. Alanine-Sodium Symporter
   L-Alanine [extracellular] + Na+ [extracellular] => L-Alanine [cytosol] + Na+ [cytosol]

30. L-threonine transport via diffusion (extracellular to periplasm)
   L-Threonine [extracellular] => L-Threonine [cytosol]

31. aspartate-glutamate peroxisomal shuttle
   L-Glutamate [extracellular] + L-Aspartate [extracellular] => L-Glutamate [cytosol] + L-Aspartate [cytosol]

32. Trans-Rxnbwi-115362.Ce.Maizeexp.Asn_Asn
   L-Asparagine [extracellular] => L-Asparagine [cytosol]

33. L-serine via sodium symport (periplasm)
   L-Serine [extracellular] + Na+ [extracellular] => L-Serine [cytosol] + Na+ [cytosol]

34. glucose transport via diffusion (extracellular to periplasm)
   D-Glucose [extracellular] => D-Glucose [cytosol]

35. Trans-Rxnbwi-115362.Ce.Maizeexp.Gly_Gly
   Glycine [extracellular] => Glycine [cytosol]

Subsystem: Transport